AGORA2 Lachnoclostridium nov ERR1022305: Arginine and proline metabolism
Organism: Lachnoclostridium nov ERR1022305
16 reactions and 22 genes.
Reactions are grouped by the subsystem they have in other AGORA2 strains.

- 5-Aminopentanoate + Lipoate <=> dihydrolipoate + proton + D-proline in the cytoplasm. 5-Aminopentanoate:lipoate oxidoreductase (cyclizing) (EC 1.4.1.12, 1.21.4.1), encoded by ERR1022305.contigs.RAST.CDS.2318 or ERR1022305.contigs.RAST.CDS.2317 or ERR1022305.contigs.RAST.CDS.2320 or ERR1022305.contigs.RAST.CDS.2320.
- L-proline <=> D-proline in the cytoplasm. proline racemase (EC 5.1.1.4), encoded by ERR1022305.contigs.RAST.CDS.2322.
- 5-Deoxyadenosine + Water => 5-deoxyribose + Adenine in the cytoplasm. 5-deoxyadenosine nuclosidase, no gene assigned.
- N(2)-acetyl-L-ornithine + 2-Oxoglutarate <=> 2-acetamido-5-oxopentanoate + L-glutamate in the cytoplasm. acetylornithine transaminase (EC 2.6.1.11), encoded by ERR1022305.contigs.RAST.CDS.1927.
- ATP + L-glutamate => ADP + L-Glutamate 5-phosphate in the cytoplasm. glutamate 5-kinase (EC 2.7.2.11), encoded by ERR1022305.contigs.RAST.CDS.1933.
- L-Glutamate 5-phosphate + proton + Nicotinamide adenine dinucleotide phosphate - reduced <=> L-Glutamate 5-semialdehyde + Nicotinamide adenine dinucleotide phosphate + hydrogenphosphate in the cytoplasm. Glutamate-5-semialdehyde dehydrogenase, reversible (EC 1.2.1.41), encoded by ERR1022305.contigs.RAST.CDS.1932.
- N(2)-acetyl-L-ornithine + L-glutamate <=> N-acetyl-L-glutamate(2-) + Ornithine in the cytoplasm. ornithine transacetylase (EC 2.3.1.35), encoded by ERR1022305.contigs.RAST.CDS.1929.
- N-acetyl-L-glutamate(2-) + ATP => N-acetyl-L-gamma-glutamyl phosphate(3-) + ADP in the cytoplasm. acetylglutamate kinase (EC 2.7.2.8), encoded by ERR1022305.contigs.RAST.CDS.1928.
- Ornithine => Ammonium + L-proline in the cytoplasm. ornithine cyclodeaminase (EC 4.3.1.12), encoded by ERR1022305.contigs.RAST.CDS.1283 or ERR1022305.contigs.RAST.CDS.2501.
- Nicotinamide adenine dinucleotide phosphate + L-proline <=> 1-Pyrroline-5-carboxylate + 2 proton + Nicotinamide adenine dinucleotide phosphate - reduced in the cytoplasm. L-ProlineNADP+ 5-oxidoreductase (EC 1.5.1.2), encoded by ERR1022305.contigs.RAST.CDS.1452.
- Nicotinamide adenine dinucleotide + L-proline => 1-Pyrroline-5-carboxylate + 2 proton + Nicotinamide adenine dinucleotide - reduced in the cytoplasm. L-ProlineNAD+ 5-Oxidoreductase (EC 1.5.1.2, 1.5.99.8), encoded by ERR1022305.contigs.RAST.CDS.1452.
- ATP + Carbon dioxide + Ammonium <=> ADP + Carbamoyl phosphate + 2 proton in the cytoplasm. Carbamate kinase (EC 2.7.2.2), encoded by ERR1022305.contigs.RAST.CDS.1848 or ERR1022305.contigs.RAST.CDS.1726.
- 2-Oxoglutarate + erythro-4-hydroxy-L-glutamate(1-) => 4-hydroxy-2-oxoglutarate(2-) + L-glutamate in the cytoplasm. L-Erythro-4-Hydroxyglutamate:2-Oxoglutarate Aminotransferase (EC 2.6.1.1), encoded by ERR1022305.contigs.RAST.CDS.1180 or ERR1022305.contigs.RAST.CDS.2059 or ERR1022305.contigs.RAST.CDS.1080 or ERR1022305.contigs.RAST.CDS.1511.
- 4-hydroxy-2-oxoglutarate(2-) <=> glyoxylate + Pyruvate in the cytoplasm. 2-dehydro-3-deoxy-phosphogluconate aldolase (EC 4.1.2.14), encoded by (ERR1022305.contigs.RAST.CDS.403 or ERR1022305.contigs.RAST.CDS.412) and (ERR1022305.contigs.RAST.CDS.403 or ERR1022305.contigs.RAST.CDS.412).
- 5-Methylthioadenosine + Water => 5-Methylthio-D-ribose + Adenine in the cytoplasm. methylthioadenosine nucleosidase (EC 3.2.2.16), encoded by ERR1022305.contigs.RAST.CDS.1561 and ERR1022305.contigs.RAST.CDS.1561.
- 5-Methylthio-5-deoxy-D-ribose 1-phosphate <=> 5-Methylthio-5-deoxy-D-ribulose 1-phosphate in the cytoplasm. 5-Methylthioribose-1-Phosphate Isomerase (EC 5.3.1.23), encoded by ERR1022305.contigs.RAST.CDS.347.